Cardiolipin Biosynthesis CL(i-12:0/a-17:0/i-14:0/a-15:0) (SMP0050237, PW051145)

Organism: Homo sapiens
Category: Disease

Description
Cardiolipin (CL) is an important component of the inner mitochondrial membrane where it constitutes about 20% of the total lipid composition. It is essential for the optimal function of numerous enzymes that are involved in mitochondrial energy metabolism. (Wikipedia) Cardiolipin biosynthesis occurs mainly in the mitochondria, but there also exists an alternative synthesis route for CDP-diacylglycerol that takes place in the endoplasmic reticulum. This second route may supplement this pathway. All membrane-localized enzymes are coloured dark green in the image. First, dihydroxyacetone phosphate (or glycerone phosphate) from glycolysis is used by the cytosolic enzyme glycerol-3-phosphate dehydrogenase [NAD(+)] to synthesize sn-glycerol 3-phosphate. Second, the mitochondrial outer membrane enzyme glycerol-3-phosphate acyltransferase esterifies an acyl-group to the sn-1 position of sn-glycerol 3-phosphate to form 1-acyl-sn-glycerol 3-phosphate (lysophosphatidic acid or LPA). Third, the enzyme 1-acyl-sn-glycerol-3-phosphate acyltransferase converts LPA into phosphatidic acid (PA or 1,2-diacyl-sn-glycerol 3-phosphate) by esterifying an acyl-group to the sn-2 position of the glycerol backbone. PA is then transferred to the inner mitochondrial membrane to continue cardiolipin synthesis. Fourth, magnesium-dependent phosphatidate cytidylyltransferase catalyzes the conversion of PA into CDP-diacylglycerol. Fifth, CDP-diacylglycerol--glycerol-3-phosphate 3-phosphatidyltransferase synthesizes phosphatidylglycerophosphate (PGP). Sixth, phosphatidylglycerophosphatase and protein-tyrosine phosphatase dephosphorylates PGP to form phosphatidylglycerol (PG). Last, cardiolipin synthase catalyzes the synthesis of cardiolipin by transferring a phosphatidyl group from a second CDP-diacylglycerol to PG. It requires a divalent metal cation cofactor. Newly synthesized cardiolipins undergo remodeling, a process carried out by the enzyme tafazzin. A mutated tafazzin gene disrupts this post-synthetic remodeling and causes Barth syndrome (BTHS), an X-linked human disease (PMID: 16973164). BTHS patients seem to lack acyl specificity and consequently, many potential cardiolipin species can exist (PMID: 16226238).

Reactions and transport
1. NADH + Dihydroxyacetone phosphate + Hydrogen Ion => NAD + Glycerol 3-phosphate; enzyme: Glycerol-3-phosphate dehydrogenase [NAD(+)], cytoplasmic (GPD1)
2. Isododecanoyl-CoA + Glycerol 3-phosphate => Coenzyme A + LPA(i-12:0/0:0); enzyme: Glycerol-3-phosphate acyltransferase 1, mitochondrial (GPAM)
3. LPA(i-12:0/0:0) + Anteisoheptadecanoyl-CoA => Coenzyme A + PA(i-12:0/a-17:0); enzyme: 1-acyl-sn-glycerol-3-phosphate acyltransferase epsilon (AGPAT5)
4. Cytidine triphosphate + PA(i-12:0/a-17:0) => CDP-DG(i-12:0/a-17:0) + Pyrophosphate; enzyme: Phosphatidate cytidylyltransferase 2 (CDS2); EC 2.7.7.41
5. CDP-DG(i-12:0/a-17:0) + Glycerol 3-phosphate => Cytidine monophosphate + PGP(i-12:0/a-17:0); enzyme: CDP-diacylglycerol--glycerol-3-phosphate 3-phosphatidyltransferase, mitochondrial (PGS1); EC 2.7.8.5
6. Water + PGP(i-12:0/a-17:0) => Phosphate + PG(i-12:0/a-17:0); enzyme: Phosphatidylglycerophosphatase and protein-tyrosine phosphatase 1 (PTPMT1)
7. CDP-DG(i-14:0/a-15:0) + PG(i-12:0/a-17:0) => Cytidine monophosphate + CL(i-12:0/a-17:0/i-14:0/a-15:0); enzyme: Cardiolipin synthase (CRLS1)

Linked pathways
Glycolysis via Dihydroxyacetone phosphate

Proteins
Phosphatidate cytidylyltransferase 2 (CDS2, O95674); Cardiolipin synthase (CRLS1, Q9UJA2); CDP-diacylglycerol--glycerol-3-phosphate 3-phosphatidyltransferase, mitochondrial (PGS1, Q32NB8); Glycerol-3-phosphate acyltransferase 1, mitochondrial (GPAM, Q9HCL2); Glycerol-3-phosphate dehydrogenase [NAD(+)], cytoplasmic (GPD1, P21695); Phosphatidylglycerophosphatase and protein-tyrosine phosphatase 1 (PTPMT1, Q8WUK0); 1-acyl-sn-glycerol-3-phosphate acyltransferase epsilon (AGPAT5, Q9NUQ2)

Metabolites
Anteisoheptadecanoyl-CoA; CDP-DG(i-12:0/a-17:0); CDP-DG(i-14:0/a-15:0); CL(i-12:0/a-17:0/i-14:0/a-15:0); Coenzyme A; Cytidine monophosphate; Cytidine triphosphate; Dihydroxyacetone phosphate; Glycerol 3-phosphate; Hydrogen Ion; Isododecanoyl-CoA; LPA(i-12:0/0:0); NAD; NADH; PA(i-12:0/a-17:0); PG(i-12:0/a-17:0); PGP(i-12:0/a-17:0); Phosphate; Pyrophosphate; Water

References
PMID 16678169, PMID 21173190, PMID 22409430, PMID 18238778, PMID 16460752, PMID 24549054, PMID 7772607, PMID 14702039, PMID 17974005